One subsystem of IGbbb08_BG11_FBA_withMedia (igorshribeiro/dissertacao-ufma), a genome-scale metabolic model of an organism or community that the file does not name: 11 reactions and 9 genes.
The model file names no subsystems; reactions are grouped by the subsystem or pathway that their identifiers have in BiGG, VMH, KEGG or MetaCyc, so a group may be only a fragment of its pathway.

1. acetyl-CoA:3-methyl-2-oxobutanoate C-acetyltransferase (thioester-hydrolysing, carboxymethyl-forming), EC 4.1.3.12, 2.3.3.13
   H2O + Acetyl-CoA + 3-Methyl-2-oxobutanoate → CoA + H+ + 2-Isopropylmalate  (cytosol)
   Genes: gene_13

2. 2-Isopropylmalate hydro-lyase, EC 4.2.1.33
   2-Isopropylmalate ⇌ H2O + 2-Isopropylmaleate  (cytosol)
   Genes: gene_993 or (gene_3506 and gene_993) or gene_3506

3. 3-Isopropylmalate hydro-lyase, EC 4.2.1.33
   3-Isopropylmalate ⇌ H2O + 2-Isopropylmaleate  (cytosol)
   Genes: gene_993 or (gene_3506 and gene_993) or gene_3506

4. (R)-2,3-Dihydroxy-3-methylpentanoate:NADP+ oxidoreductase (isomerizing), EC 1.1.1.86
   NADP + 2,3-Dihydroxy-3-methylvalerate ⇌ NADPH + H+ + (R)-3-Hydroxy-3-methyl-2-oxopentanoate  (cytosol)
   Genes: gene_1989

5. 3-Isopropylmalate:NAD+ oxidoreductase, EC 1.1.1.85
   NAD + 3-Isopropylmalate ⇌ NADH + H+ + 2-isopropyl-3-oxosuccinate  (cytosol)
   Genes: gene_1077

6. 2-Oxo-4-methyl-3-carboxypentanoate decarboxylation
   H+ + 2-isopropyl-3-oxosuccinate → CO2 + 4MOP  (cytosol)

7. (R)-2,3-Dihydroxy-3-methylpentanoate hydro-lyase, EC 4.2.1.9
   2,3-Dihydroxy-3-methylvalerate → H2O + 3MOP  (cytosol)
   Genes: gene_2279

8. (2R,3S)-3-methylmalate:NAD+ oxidoreductase, EC 1.1.1.85
   NADH + CO2 + 2-Oxobutyrate ⇌ NAD + D-erythro-3-Methylmalate  (cytosol)
   Genes: gene_1077

9. (R)-2,3-Dihydroxy-3-methylbutanoate:NADP+ oxidoreductase (isomerizing), EC 1.1.1.86
   NADP + 2,3-Dihydroxy-isovalerate ⇌ NADPH + H+ + 2-Oxo-3-hydroxyisovalerate  (cytosol)
   Genes: gene_1989

10. rxn05109, EC 2.3.1.182
   H2O + Pyruvate + Acetyl-CoA → CoA + H+ + D-Citramalate  (cytosol)
   Genes: gene_2006

11. pyruvate:2-oxobutanoate acetaldehydetransferase (decarboxylating), EC 2.2.1.6
   Pyruvate + H+ + 2-Oxobutyrate → CO2 + 2-Aceto-2-hydroxybutanoate  (cytosol)
   Genes: gene_1570 or gene_2048

Subsystem: Valine, leucine and isoleucine biosynthesis